M_xanthus_V4_efflux_P_B_subtilis (BondonMickael/M_xanthus-E_coli-Predation): Amino sugar and nucleotide sugar metabolism
Organism: an organism or community that the file does not name
10 reactions and 8 genes.
The model file names no subsystems; reactions are grouped by the subsystem or pathway that their identifiers have in BiGG, VMH, KEGG or MetaCyc, so a group may be only a fragment of its pathway.

1. UDP-N-acetylmuramate:NADP+ oxidoreductase (rxn02285_c), EC 1.1.1.158, 1.3.1.98
   NADP + UDP-MurNAc <-> H+ + NADPH + UDP-N-acetylglucosamine enolpyruvate  (cytosol)
   Genes: MXAN_5602 or MXAN_5602

2. chitobiose N-acetylglucosaminohydrolase [c] (rxn00016_c), EC 3.2.1.52
   Chitobiose + H2O -> 2 N-Acetyl-D-glucosamine  (cytosol)
   Genes: MXAN_4587

3. Acetyl-CoA:D-glucosamine-1-phosphate N-acetyltransferase (rxn03638_c), EC 2.3.1.157
   Acetyl-CoA + D-Glucosamine1-phosphate -> N-Acetyl-D-glucosamine1-phosphate + CoA + H+  (cytosol)
   Genes: MXAN_1385

4. UTP:N-acetyl-alpha-D-glucosamine-1-phosphate uridylyltransferase (rxn00293_c), EC 2.7.7.23
   N-Acetyl-D-glucosamine1-phosphate + H+ + UTP -> PPi + UDP-N-acetylglucosamine  (cytosol)
   Genes: MXAN_1385

5. UDP-N-acetyl-D-glucosamine 2-epimerase (rxn00292_c), EC 5.1.3.14, 3.2.1.183
   H2O + UDP-N-acetylglucosamine -> N-Acetyl-D-mannosamine + H+ + UDP  (cytosol)
   Genes: MXAN_1101

6. UDP-N-acetyl-D-glucosamine 2-epimerase (rxn00297_c), EC 5.1.3.14
   UDP-N-acetylglucosamine <-> UDP-N-acetyl-D-mannosamine  (cytosol)
   Genes: MXAN_1101

7. Phosphoenolpyruvate:UDP-N-acetyl-D-glucosamine 1-carboxyvinyl-transferase [c] (rxn00461_c), EC 2.5.1.7
   Phosphoenolpyruvate + UDP-N-acetylglucosamine -> Phosphate + UDP-N-acetylglucosamine enolpyruvate  (cytosol)
   Genes: MXAN_4909

8. UDP-N-acetyl-D-glucosamine:NAD+ 6-oxidoreductase (rxn00298_c), EC 1.1.1.136
   H2O + 2 NAD + UDP-N-acetylglucosamine <-> UDP-N-acetyl-D-glucosaminouronate + 3 H+ + 2 NADH  (cytosol)
   Genes: MXAN_2689

9. D-Glucosamine 1-phosphate 1,6-phosphomutase (rxn01485_c), EC 5.4.2.10
   D-Glucosamine1-phosphate <-> D-Glucosamine phosphate  (cytosol)
   Genes: MXAN_4352

10. D-glucosamine-6-phosphate aminohydrolase (ketol isomerizing) [c] (rxn00552_c), EC 3.5.99.6
   D-Glucosamine phosphate + H2O -> D-fructose-6-phosphate + NH3  (cytosol)
   Genes: MXAN_6371